1965661.0 (lanl/friendlyNets): Pantothenate and CoA biosynthesis
Organism: Pseudoflavonifractor sp. An85
10 reactions and 6 genes.
The model file names no subsystems; reactions are grouped by the subsystem or pathway that their identifiers have in BiGG, VMH, KEGG or MetaCyc, so a group may be only a fragment of its pathway.

- PAN + ATP -> ADP + H+ + 4-phosphopantothenate in the cytosol. ATP:pantothenate 4'-phosphotransferase (EC 2.7.1.33), encoded by WP_087254676.1 or WP_087257466.1.
- CTP + L-Cysteine + 4-phosphopantothenate -> (R)-4'-Phosphopantothenoyl-L-cysteine + PPi + CMP + 2 H+ in the cytosol. (R)-4'-Phosphopantothenate:L-cysteine ligase (EC 6.3.2.5), encoded by WP_087257462.1.
- H+ + (R)-4'-Phosphopantothenoyl-L-cysteine -> CO2 + Phosphopantetheine in the cytosol. N-[(R)-4'-Phosphopantothenoyl]-L-cysteine carboxy-lyase (EC 4.1.1.36), encoded by WP_087257462.1.
- Phosphopantetheine + ATP -> Dephospho-CoA + PPi in the cytosol. ATP:pantetheine-4'-phosphate adenylyltransferase (EC 2.7.7.3), encoded by WP_087255211.1.
- ATP + L-Cysteine + 4-phosphopantothenate -> PPi + AMP + 2 H+ + (R)-4'-Phosphopantothenoyl-L-cysteine in the cytosol. (R)-4'-Phosphopantothenate:L-cysteine ligase (EC 6.3.2.5, 6.3.2.51), encoded by WP_087257462.1.
- N-Pantothenoylcysteine + ATP -> ADP + H+ + (R)-4'-Phosphopantothenoyl-L-cysteine in the cytosol. ATP:pantothenate 4'-phosphotransferase (EC 2.7.1.33), encoded by WP_087254676.1 or WP_087257466.1.
- Pantetheine + ATP -> ADP + H+ + Phosphopantetheine in the cytosol. ATP:pantothenate 4'-phosphotransferase (EC 2.7.1.33, 2.7.1.34), encoded by WP_087254676.1 or WP_087257466.1.
- ALCTT + NADPH + H+ <-> NADP + 2,3-Dihydroxy-isovalerate in the cytosol. 2,3-Dihydroxy-3-methylbutanoate:NADP+ oxidoreductase (isomerizing) (EC 1.1.1.86), encoded by WP_087258559.1.
- 2,3-Dihydroxy-isovalerate -> 3-Methyl-2-oxobutanoate + H2O in the cytosol. 2,3-Dihydroxy-3-methylbutanoate hydro-lyase (EC 4.2.1.9), encoded by WP_087258563.1.
- CoA + apo-ACP -> Adenosine 3-5-bisphosphate + ACP in the cytosol. CoA:apo-[acyl-carrier-protein] pantetheinephosphotransferase (EC 2.7.8.-, 2.7.8.7), no gene assigned.

Genes: WP_087257462.1, WP_087258563.1, WP_087255211.1, WP_087254676.1, WP_087257466.1, WP_087258559.1